Pathway: Bacterial chemotaxis - Yersinia enterocolitica WA
KEGG pathway yew02030
Organism: Yersinia enterocolitica WA (Prokaryotes > Bacteria > Enterobacteria > Yersinia)
Derived from the reference map by orthology, which does not show that the pathway is active here.
Class: Cellular Processes > Cell motility

Chemotaxis is the process by which cells sense chemical gradients in their environment and then move towards more favorable conditions. In chemotaxis, events at the receptors control autophosphorylation of the CheA histidine kinase, and the phosphohistidine is the substrate for the response regulator CheY, which catalyzes the transfer of the phosphoryl group to a conserved aspartate. The resulting CheY-P can interact with the switch mechanism in the motor. This interaction causes a change in behavior, such as in direction or speed of rotation of flagella.

Interactions and regulation (reference wiring, genes placed by orthology):
* Key: -> activation, -| inhibition, => induced expression, =| repressed expression, --- binding, -+- dissociation, ..> indirect effect, -/- lost interaction, ... state change.
* cheA -> cheY; CH47_1914 [cheB]; CH47_2020 [cheV] (phosphorylation)
* CH47_1914 [cheB] -> bdlA group (bdlA, tsr, trg, tap, CH47_2333 [mcp], CH47_3540 [mcp], CH47_4184 [mcp], CH47_823 [mcp], CH47_208 [tsr], CH47_3066 [tsr], CH47_3590 [tar]); CH47_1130 [aer] (demethylation, inhibition)
* CH47_1130 [aer] -> the complex of CH47_1918 [cheW] + cheA
* bdlA group -> the complex of CH47_1918 [cheW] + cheA
* cheY ..> the complex of fliN + fliM + fliG
* the complex of fliN + fliM + fliG ..> the complex of motA + motB
* cheR -> bdlA group; CH47_1130 [aer] (methylation, inhibition)
* cheZ -| cheY (dephosphorylation)
* fliN -| cheY (dephosphorylation)
* Maltose -> malE
* malE -> CH47_3590 [tar]
* CH47_3590 [tar] -> the complex of CH47_1918 [cheW] + cheA
* D-Ribose -> rbsB/CH47_1953 [rbsB]
* rbsB/CH47_1953 [rbsB] -> trg
* trg -> the complex of CH47_1918 [cheW] + cheA
* D-Galactose -> mglB
* mglB -> trg
* Dipeptide -> CH47_3647 [dppA]
* CH47_3647 [dppA] -> tap
* tap -> the complex of CH47_1918 [cheW] + cheA
* Serine -> tsr/CH47_208 [tsr]/CH47_3066 [tsr]
* tsr/CH47_208 [tsr]/CH47_3066 [tsr] -> the complex of CH47_1918 [cheW] + cheA
* L-Aspartate -> CH47_3590 [tar]

Genes:
* bdlA (CH47_2200): biofilm dispersion protein BdlA [K03406]
* CH47_2333: hypothetical protein [K03406]
* CH47_3540: methyl-accepting chemotaxis (MCP) signaling domain protein [K03406]
* CH47_4184: hypothetical protein [K03406]
* CH47_823: methyl-accepting chemotaxis (MCP) signaling domain protein [K03406]
* tsr (CH47_1917): methyl-accepting chemotaxis protein I [K05874]
* CH47_208: hypothetical protein [K05874]
* CH47_3066: hypothetical protein [K05874]
* CH47_3590: methyl-accepting chemotaxis (MCP) signaling domain protein [K05875]
* trg (CH47_1929): methyl-accepting chemotaxis protein III [K05876]
* tap (CH47_1916): methyl-accepting chemotaxis protein IV [K05877]
* CH47_1130: sensory box protein [K03776]
* malE (CH47_3870): maltose-binding periplasmic protein [K10108]
* CH47_1953: ABC sugar (Ribose) transporter, periplasmic substrate-binding subunit [K10439]
* rbsB (CH47_3500): D-ribose-binding periplasmic protein [K10439]
* mglB (CH47_2166): D-galactose-binding periplasmic protein [K10540]
* CH47_3647: bacterial extracellular solute-binding s, 5 Middle family protein [K12368]
* cheA (CH47_1919): chemotaxis protein CheA [K03407; EC 2.7.13.3]
* CH47_1918: cheW-like domain protein [K03408]
* cheY (CH47_1913): chemotaxis protein CheY [K03413]
* cheZ (CH47_1912): protein phosphatase CheZ [K03414]
* CH47_1914: cheB methylesterase family protein [K03412; EC 3.1.1.61, 3.5.1.44]
* CH47_2020: response regulator [K03415]
* cheR (CH47_1915): chemotaxis protein methyltransferase [K00575; EC 2.1.1.80]
* fliG (CH47_1881): flagellar motor switch protein FliG [K02410]
* fliM (CH47_1887): flagellar motor switch protein FliM [K02416]
* fliN (CH47_1888): flagellar motor switch protein FliN [K02417]
* motA (CH47_1921): flagellar motor stator protein MotA [K02556]
* motB (CH47_1920): motility B domain protein [K02557]

Compounds on the reference map, across all species:
L-Aspartate; Dipeptide; D-Ribose; D-Galactose; Maltose; Serine

Related pathways:
* Flagellar assembly
